KBase model GCF_000300295.4: Histidine metabolism
Organism: Piscirickettsia salmonis LF-89 = ATCC VR-1361
8 reactions and 6 genes.
The model file names no subsystems; reactions are grouped by the subsystem or pathway that their identifiers have in BiGG, VMH, KEGG or MetaCyc, so a group may be only a fragment of its pathway.

1. 5-Amino-2-oxopentanoate:2-oxoglutarate aminotransferase, EC 2.6.1.9
   2-Oxoglutarate + L-histidinol-phosphate <-> L-Glutamate + imidazole acetol-phosphate  (cytosol)
   Genes: PSLF89_RS32710
   KEGG R03243

2. N-Formimino-L-glutamate formiminohydrolase, EC 3.5.3.8
   L-Glutamate + Formamide -> H2O + N-Formimino-L-glutamate  (cytosol)
   Genes: PSLF89_RS22725
   KEGG R02285

3. N-carbamyl-L-glutamate amidohydrolase, EC 3.5.1.87
   CO2 + NH3 + L-Glutamate -> H2O + 2 H+ + N-Carbamyl-L-glutamate  (cytosol)
   KEGG R00254

4. rxn03329
   H+ + N-Carbamyl-L-glutamate -> H2O + Hydantoin-propionate  (cytosol)
   KEGG R04875

5. L-histidine ammonia-lyase (urocanate-forming), EC 4.3.1.3
   L-Histidine <-> NH3 + Urocanate  (cytosol)
   Genes: PSLF89_RS22740
   KEGG R01168

6. 4,5-Dihydro-4-oxo-5-imidazolepropanoate hydro-lyase, EC 4.2.1.49
   H+ + 4-Imidazolone-5-propanoate <-> H2O + Urocanate  (cytosol)
   Genes: PSLF89_RS22735
   KEGG R02914

7. L-Histidinol-phosphate phosphohydrolase, EC 3.1.3.15
   H2O + L-histidinol-phosphate -> Phosphate + L-Histidinol  (cytosol)
   Genes: PSLF89_RS33390
   KEGG R03013

8. 4-imidazolone-5-propanoate amidohydrolase, EC 3.5.2.7
   H2O + H+ + 4-Imidazolone-5-propanoate -> N-Formimino-L-glutamate  (cytosol)
   Genes: PSLF89_RS22730
   KEGG R02288

Genes: PSLF89_RS32710, PSLF89_RS22740, PSLF89_RS33390, PSLF89_RS22730, PSLF89_RS22725, PSLF89_RS22735